One subsystem of Bacteroides ovatus ATCC 8483 (Tharos-ux/miscoto_tp), a genome-scale metabolic model of Bacteroides ovatus ATCC 8483: 64 reactions and 36 genes.

1. 2,3-Cyclic UMP 3-nucleotidohydrolase, EC 3.1.4.16
   Water + 2',3'-cyclic UMP(1-) → proton + 3'-UMP(2-)  (cytosol)
   Genes: 0000000.0.peg.1849 or 0000000.0.peg.4468

2. 2,3-Cyclic CMP 3-nucleotidohydrolase, EC 3.1.4.16
   Water + 2,3-Cyclic CMP → proton + 3-cmp  (cytosol)
   Genes: 0000000.0.peg.1849 or 0000000.0.peg.4468

3. 2,3-Cyclic AMP 3-nucleotidohydrolase, EC 3.1.4.16
   Water + 2,3-Cyclic AMP → proton + 3'-AMP(2-)  (cytosol)
   Genes: 0000000.0.peg.1849 or 0000000.0.peg.4468

4. 2,3-Cyclic GMP 3-nucleotidohydrolase, EC 3.1.4.16
   Water + 2,3-Cyclic GMP → proton + 3-GMP  (cytosol)
   Genes: 0000000.0.peg.1849 or 0000000.0.peg.4468

5. adenylate kinase, EC 2.7.4.3
   ATP + AMP ⇌ 2 ADP  (cytosol)
   Genes: 411476.11.peg.4443

6. adentylate kinase (GTP), EC 2.7.4.3
   AMP + GTP ⇌ ADP + GDP  (cytosol)
   Genes: 411476.11.peg.4443

7. adenylate cyclase, EC 4.6.1.1
   ATP → Diphosphate + 3',5'-cyclic AMP(1-)  (cytosol)
   Genes: 0000000.0.peg.1543

8. ADPribose diphosphatase, EC 3.6.1.13
   Water + ADPribose → 2 proton + AMP + alpha-D-Ribose 5-phosphate  (cytosol)
   Genes: 0000000.0.peg.3902

9. adenylyl-selenate kinase, EC 2.7.1.25
   ATP + Adenylylselenate → proton + ADP + 3'-Phosphoadenylylselenate  (cytosol)
   Genes: 411476.11.peg.1628

10. adenylosuccinate synthase, EC 6.3.4.4
   GTP + L-aspartate(1-) + IMP → 2 proton + hydrogenphosphate + GDP + N6-(1,2-Dicarboxyethyl)-AMP  (cytosol)
   Genes: 411476.11.peg.3914

11. AMP nucleosidase, EC 3.2.2.4
   Water + AMP → alpha-D-Ribose 5-phosphate + Adenine  (cytosol)
   Genes: 0000000.0.peg.326

12. purine-nucleoside phosphorylase (Adenosine), EC 3.4.2.1
   hydrogenphosphate + Adenosine ⇌ Adenine + alpha-D-Ribose 1-phosphate  (cytosol)
   Genes: 0000000.0.peg.2478 or 0000000.0.peg.4543

13. purine-nucleoside phosphorylase (Xanthosine), EC 3.4.2.1
   hydrogenphosphate + xanthosine ⇌ alpha-D-Ribose 1-phosphate + Xanthine  (cytosol)
   Genes: 0000000.0.peg.2478 or 0000000.0.peg.4543

14. 3',5'-bisphosphate nucleotidase, EC 3.1.3.7
   Water + adenosine 3',5'-bismonophosphate(4-) → hydrogenphosphate + AMP  (cytosol)
   Genes: 0000000.0.peg.1626

15. ATPcytidine 5-phosphotransferase, EC 2.7.1.213, 2.7.1.48
   ATP + Cytidine → proton + ADP + CMP  (cytosol)
   Genes: 0000000.0.peg.1139 or 0000000.0.peg.574

16. cytidine kinase (GTP), EC 2.7.1.48
   GTP + Cytidine → proton + GDP + CMP  (cytosol)
   Genes: 0000000.0.peg.1139 or 0000000.0.peg.574

17. cytidylate kinase (CMP), EC 2.7.4.14, 2.7.4.25
   ATP + CMP ⇌ ADP + CDP  (cytosol)
   Genes: 0000000.0.peg.1878 or 0000000.0.peg.2758

18. adenylate kinase (CTP)
   AMP + CTP ⇌ ADP + CDP  (cytosol)
   Genes: 411476.11.peg.4443

19. nucleoside-diphosphate kinase (ATP:CDP), EC 3.6.1.6
   ATP + CDP ⇌ ADP + CTP  (cytosol)
   Genes: 0000000.0.peg.1409

20. ribonucleoside-triphosphate reductase (CTP), EC 1.17.4.2
   CTP + Reduced thioredoxin → Water + dCTP + Oxidized thioredoxin  (cytosol)
   Genes: 0000000.0.peg.1032 or 0000000.0.peg.1260

21. adenylate kinase (dCTP)
   AMP + dCTP ⇌ ADP + dCDP  (cytosol)
   Genes: 411476.11.peg.4443

22. cytidylate kinase (dCMP), EC 2.7.4.14
   ATP + dCMP ⇌ ADP + dCDP  (cytosol)
   Genes: 0000000.0.peg.1878 or 0000000.0.peg.2758

23. nucleoside-diphosphate kinase (ATP:dCDP), EC 2.7.4.6
   ATP + dCDP ⇌ ADP + dCTP  (cytosol)
   Genes: 0000000.0.peg.1409

24. deoxyguanylate kinase (dGMP:ATP), EC 1.14.99.25
   ATP + dGMP ⇌ ADP + dGDP  (cytosol)
   Genes: 0000000.0.peg.1049

25. adenylate kinase (dGTP)
   AMP + dGTP ⇌ ADP + dGDP  (cytosol)
   Genes: 411476.11.peg.4443

26. Nucleoside-diphosphate kinase (ATP:dGDP), EC 2.7.4.6
   ATP + dGDP ⇌ ADP + dGTP  (cytosol)
   Genes: 0000000.0.peg.1409

27. Nucleoside triphosphate tripolyhydrolase, EC 3.1.5.1
   Water + dGTP → triphosphate(5-) + Deoxyguanosine  (cytosol)
   Genes: 0000000.0.peg.2051 or 0000000.0.peg.4293

28. adenylate kinase (Inorganic triphosphate), EC 2.7.4.3
   AMP + triphosphate(5-) ⇌ Diphosphate + ADP  (cytosol)
   Genes: 0000000.0.peg.4443

29. deoxyuridine kinase (ATP:Deoxyuridine), EC 2.7.1.21
   ATP + Deoxyuridine → proton + ADP + dUMP  (cytosol)
   Genes: 0000000.0.peg.2571

30. thymidylate synthase, EC 2.1.1.45
   dUMP + 5,10-Methylenetetrahydrofolate → 7,8-Dihydrofolate + dTMP  (cytosol)
   Genes: 0000000.0.peg.1900

31. dTMP kinase, EC 1.4.3.3
   ATP + dTMP → ADP + dTDP  (cytosol)

32. adenylate kinase (dTTP)
   AMP + dTTP ⇌ ADP + dTDP  (cytosol)
   Genes: 411476.11.peg.4443

33. nucleoside-diphosphate kinase (ATP:dTDP), EC 3.6.1.6
   ATP + dTDP ⇌ ADP + dTTP  (cytosol)
   Genes: 0000000.0.peg.1409

34. ATP:dUMP phosphotransferase, EC 3.2.1.18
   ATP + dUMP ⇌ ADP + dUDP  (cytosol)
   Genes: 0000000.0.peg.2602

35. adenylate kinase (dUTP)
   AMP + dUTP ⇌ ADP + dUDP  (cytosol)
   Genes: 411476.11.peg.4443

36. Nucleoside-diphosphate kinase (ATP:dUDP), EC 2.7.4.6
   ATP + dUDP ⇌ ADP + dUTP  (cytosol)
   Genes: 0000000.0.peg.1409

37. deoxyuridine phosphorylase, EC 2.4.2.1, 2.4.2.2, 2.4.2.3
   hydrogenphosphate + Deoxyuridine ⇌ 2-Deoxy-D-ribose 1-phosphate + uracil  (cytosol)
   Genes: 0000000.0.peg.2478 or 0000000.0.peg.4543

38. IMP dehydrogenase, EC 1.1.1.205
   Water + Nicotinamide adenine dinucleotide + IMP → proton + Nicotinamide adenine dinucleotide - reduced + Xanthosine 5'-phosphate  (cytosol)
   Genes: 411476.11.peg.1340

39. GMP synthase, EC 6.3.5.2
   Water + ATP + L-glutamine + Xanthosine 5'-phosphate → 2 proton + L-glutamate(1-) + Diphosphate + AMP + GMP  (cytosol)
   Genes: 411476.11.peg.2511 or 411476.11.peg.4333

40. guanylate kinase (GMP:ATP), EC 2.7.4.8
   ATP + GMP ⇌ ADP + GDP  (cytosol)
   Genes: 0000000.0.peg.1049

41. guanylate kinase (GMPdATP), EC 2.7.4.8
   dATP + GMP ⇌ GDP + dADP  (cytosol)
   Genes: 0000000.0.peg.1049

42. adenylate kinase (dATP)
   AMP + dATP ⇌ ADP + dADP  (cytosol)
   Genes: 411476.11.peg.4443

43. Nucleoside-diphosphate kinase (ATP:dADP), EC 2.7.4.6
   ATP + dADP ⇌ ADP + dATP  (cytosol)
   Genes: 0000000.0.peg.1409

44. ATP:AMP phosphotransferase Purine metabolism EC:2.7.4.11
   ATP + dAMP(2-) ⇌ ADP + dADP  (cytosol)
   Genes: 0000000.0.peg.4443

45. 5'-nucleotidase (GMP), EC 3.1.3.5
   Water + GMP → hydrogenphosphate + Guanosine  (cytosol)
   Genes: 0000000.0.peg.1849 or (0000000.0.peg.538 and 0000000.0.peg.539)

46. 5'-nucleotidase (XMP), EC 3.1.3.5
   Water + Xanthosine 5'-phosphate → hydrogenphosphate + xanthosine  (cytosol)
   Genes: 0000000.0.peg.1849 or (0000000.0.peg.538 and 0000000.0.peg.539)

47. nucleoside-diphosphate kinase (ATP:GDP), EC 3.4.13.3
   ATP + GDP ⇌ GTP + ADP  (cytosol)
   Genes: 0000000.0.peg.1409

48. nucleoside-diphosphate kinase (ATP:UDP), EC 3.6.1.6
   ATP + UDP ⇌ ADP + UTP  (cytosol)
   Genes: 411476.11.peg.1409

49. CTP synthase (NH3), EC 6.3.4.2
   ATP + Ammonium + UTP → 2 proton + hydrogenphosphate + ADP + CTP  (cytosol)
   Genes: 0000000.0.peg.3137

50. UTPcytidine 5-phosphotransferase, EC 2.7.1.48
   UTP + Cytidine → proton + CMP + UDP  (cytosol)
   Genes: 0000000.0.peg.1139 or 0000000.0.peg.574

51. ribonucleoside-triphosphate reductase (UTP), EC 1.17.4.2
   Reduced thioredoxin + UTP → Water + dUTP + Oxidized thioredoxin  (cytosol)
   Genes: 0000000.0.peg.1032 or 0000000.0.peg.1260

52. Uridine triphosphate:AMP phosphotransferase, EC 2.7.4.10
   AMP + UTP ⇌ ADP + UDP  (cytosol)
   Genes: 411476.11.peg.4443

53. 5'-nucleotidase (dAMP), EC 3.1.3.5
   Water + dAMP(2-) → hydrogenphosphate + 2-deoxyadenosine  (cytosol)
   Genes: 0000000.0.peg.1849 or (0000000.0.peg.538 and 0000000.0.peg.539)

54. 5'-nucleotidase (AMP), EC 3.1.3.5
   Water + AMP → hydrogenphosphate + Adenosine  (cytosol)
   Genes: 0000000.0.peg.1849 or (0000000.0.peg.538 and 0000000.0.peg.539)

55. 5'-nucleotidase (dGMP), EC 3.1.3.5
   Water + dGMP → hydrogenphosphate + Deoxyguanosine  (cytosol)
   Genes: 0000000.0.peg.1849 or (0000000.0.peg.538 and 0000000.0.peg.539)

56. guanosine-3,5-bis(diphosphate) 3-diphosphatase, EC 3.1.7.2
   Water + Guanosine 3,5-bis(diphosphate) → Diphosphate + GDP  (cytosol)
   Genes: 0000000.0.peg.4086

57. ribonucleoside-triphosphate reductase (ATP), EC 1.17.4.2
   ATP + Reduced thioredoxin → Water + dATP + Oxidized thioredoxin  (cytosol)
   Genes: 0000000.0.peg.1032 or 0000000.0.peg.1260

58. ribonucleoside-triphosphate reductase (GTP), EC 1.17.4.2
   GTP + Reduced thioredoxin → Water + dGTP + Oxidized thioredoxin  (cytosol)
   Genes: 0000000.0.peg.1032 or 0000000.0.peg.1260

59. sulfate adenylyltransferase, EC 2.7.7.4
   proton + ATP + sulfate → Diphosphate + 5'-adenylyl sulfate(2-)  (cytosol)
   Genes: 0000000.0.peg.1629 and 0000000.0.peg.1630

60. adenylyl-sulfate kinase, EC 2.7.1.25
   ATP + 5'-adenylyl sulfate(2-) → proton + ADP + (2R,3S,4R,5R)-5-(6-amino-9H-purin-9-yl)-4-hydroxy-2-({[(sulfonatooxy)phosphinato]oxy}methyl)oxolan-3-yl phosphate  (cytosol)
   Genes: 411476.11.peg.1628

61. thymidine kinase (ATP:thymidine), EC 2.7.1.145, 2.7.1.21
   ATP + Thymidine → proton + ADP + dTMP  (cytosol)
   Genes: 0000000.0.peg.2571

62. UMP kinase, EC 2.7.4.14, 2.7.4.22, 2.7.4.4
   ATP + UMP ⇌ ADP + UDP  (cytosol)
   Genes: 411476.11.peg.2602

63. ITPcytidine 5-phosphotransferase, EC 2.7.4.14
   Cytidine + ITP(3-) → proton + CMP + IDP(3-)  (cytosol)
   Genes: 0000000.0.peg.1878 or 0000000.0.peg.2758

64. nucleoside-diphosphate kinase (ATP:IDP), EC 2.7.4.6
   ATP + IDP(3-) ⇌ ADP + ITP(3-)  (cytosol)
   Genes: 0000000.0.peg.1409

Genes: 0000000.0.peg.1849, 0000000.0.peg.4468, 411476.11.peg.4443, 0000000.0.peg.4443, 0000000.0.peg.1543, 0000000.0.peg.3902, 411476.11.peg.1628, 411476.11.peg.3914, 0000000.0.peg.326, 0000000.0.peg.1626, 0000000.0.peg.3137, 0000000.0.peg.1139, 0000000.0.peg.574, 0000000.0.peg.1878, 0000000.0.peg.2758, 0000000.0.peg.1049, 0000000.0.peg.2571, 0000000.0.peg.2478, 0000000.0.peg.4543, 411476.11.peg.2511, 411476.11.peg.4333, 411476.11.peg.1340, 0000000.0.peg.1409, 411476.11.peg.1409, 0000000.0.peg.538, 0000000.0.peg.539, 0000000.0.peg.2051, 0000000.0.peg.4293, 0000000.0.peg.4086, 0000000.0.peg.1032, 0000000.0.peg.1260, 0000000.0.peg.1629, 0000000.0.peg.1630, 0000000.0.peg.1900, 411476.11.peg.2602, 0000000.0.peg.2602

Subsystem: Nucleotide interconversion